One subsystem of bin1 (pavan-kumar-s/community_modelling), a genome-scale metabolic model of an organism or community that the file does not name: 7 reactions and 7 genes.

reaction | equation | compartment | EC | gene rule | PMID
D-Glucarate hydro-lyase | D-Glucarate → H2O + 5-Dehydro-4-deoxy-D-glucarate | cytosol | 4.2.1.40 | NODE_2_200582_199254 or NODE_2_201934_200615 | -
5-Dehydro-4-deoxy-D-glucarate tartronate-semialdehyde-lyase | 5-Dehydro-4-deoxy-D-glucarate ⇌ Pyruvate + Tartronate semialdehyde | cytosol | 4.1.2.20 | NODE_2_661905_661138 or NODE_5_65640_64897 | -
rxn02346 | Pyruvate + Tartronate semialdehyde ⇌ 2-Dehydro-3-deoxy-D-glucarate | cytosol | 4.1.2.20 | NODE_2_661905_661138 or NODE_5_65640_64897 | -
(R)-Glycerate:NAD+ oxidoreductase | H+ + Tartronate semialdehyde + NADH → NAD + Glycerate | cytosol | 1.1.1.60 | NODE_2_661102_660221 | -
ATP:(R)-glycerate 2-phosphotransferase | ATP + Glycerate → H+ + ADP + 2-Phospho-D-glycerate | cytosol | 2.7.1.165 | NODE_2_660152_659010 or NODE_2_199184_198057 | -
(R)-Glycerate:NADP+ oxidoreductase | H+ + Tartronate semialdehyde + NADPH → NADP + Glycerate | cytosol | 1.1.1.60 | NODE_2_661102_660221 | -
D-glucarate hydro-lyase | D-Glucarate → H2O + 2-Dehydro-3-deoxy-D-glucarate | cytosol | 4.2.1.40 | NODE_2_200582_199254 or NODE_2_201934_200615 | -

Subsystem: D-glucarate degradation I